A KEGG organism pathway
Organism: Legionella pneumophila subsp. pneumophila HL06041035 (serogroup 1) (Prokaryotes > Bacteria > other Gammaproteobacteria > Legionella)
Projected from a reference pathway through KEGG orthologs, so not all of it need apply to this organism.

Genes:
* mraY (LPV_2955): phospho-N-acetylmuramoyl-pentapeptide transferase [K01000; EC 2.7.8.13]
* alr (LPV_0863): alanine racemase [K01775; EC 5.1.1.1]
* ddlA (LPV_2949): D-alanine--D-alanine ligase A [K01921; EC 6.3.2.4]
* murF (LPV_2957): UDP-N-acetylmuramoyl-tripeptide:D-alanyl-D-alanine ligase [K01929; EC 6.3.2.10]
* murG (LPV_0935): UDP-N-acetylglucosamine-N-acetylmuramyl-(pentapeptide)pyrophosphoryl-undecaprenol N-acetylglucosamine transferase [K02563; EC 2.4.1.227]
* LPV_2773: D-alanyl-D-alanine dipeptidase [K08641; EC 3.4.13.22]
* vanX (LPV_2917): D-alanyl-D-alanine dipeptidase [K08641; EC 3.4.13.22]

The pathway described above: Vancomycin resistance - Legionella pneumophila subsp. pneumophila HL06041035 (serogroup 1)
KEGG pathway lph01502
Class: Human Diseases > Drug resistance: antimicrobial
